De Novo Triacylglycerol Biosynthesis TG(i-24:0/20:0/22:0) (SMP0042722, PW043626)

Organism: Homo sapiens
Category: Metabolite Pathway / Metabolic

Description:
A triglyceride (TG, triacylglycerol, TAG, or triacylglyceride) is an ester derived from glycerol and three fatty acids. Triglycerides are the main constituents of body fat in humans and other animals, as well as vegetable fat. They are also present in the blood to enable the bidirectional transference of adipose fat and blood glucose from the liver, and are a major component of human skin oils. (Wikipedia) De novo biosynthesis of triglycerides is also known as the phosphatidic acid pathway, and it is mainly associated with the liver and adipose tissue. All membrane-localized enzymes are coloured dark green in the image. First, dihydroxyacetone phosphate (or glycerone phosphate) from glycolysis is used by the cytosolic enzyme glycerol-3-phosphate dehydrogenase [NAD(+)] to synthesize sn-glycerol 3-phosphate. Second, the mitochondrial outer membrane enzyme glycerol-3-phosphate acyltransferase esterifies an acyl-group to the sn-1 position of sn-glycerol 3-phosphate to form 1-acyl-sn-glycerol 3-phosphate (lysophosphatidic acid or LPA). The next three steps are localized to the endoplasmic reticulum membrane. The enzyme 1-acyl-sn-glycerol-3-phosphate acyltransferase converts LPA into phosphatidic acid (1,2-diacyl-sn-glycerol 3-phosphate) by esterifying an acyl-group to the sn-2 position of the glycerol backbone. Next, magnesium-dependent phosphatidate phosphatase catalyzes the conversion of phosphatidic acid into diacylglycerol. Last, the enzyme diacylglycerol O-acyltransferase synthesizes triacylglycerol from diacylglycerol and a fatty acyl-CoA.

Reactions:
1. NADH + Dihydroxyacetone phosphate + Hydrogen Ion => NAD + Glycerol 3-phosphate; enzyme: Glycerol-3-phosphate dehydrogenase [NAD(+)], cytoplasmic (GPD1)
2. Isotetracosanoyl-CoA + Glycerol 3-phosphate => Coenzyme A + LPA(i-24:0/0:0); enzyme: Glycerol-3-phosphate acyltransferase 1, mitochondrial (GPAM)
3. Eicosanoyl-CoA + LPA(i-24:0/0:0) => Coenzyme A + PA(i-24:0/20:0); enzyme: 1-acyl-sn-glycerol-3-phosphate acyltransferase alpha (AGPAT1)
4. Water + PA(i-24:0/20:0) => DG(i-24:0/20:0/0:0) + Phosphate; enzyme: Phosphatidate phosphatase LPIN1 (LPIN1)
5. DG(i-24:0/20:0/0:0) + Docosanoyl-CoA => Coenzyme A + TG(i-24:0/20:0/22:0); enzyme: Diacylglycerol O-acyltransferase 1 (DGAT1)

Linked pathways:
Glycolysis via Dihydroxyacetone phosphate

Proteins:
Glycerol-3-phosphate acyltransferase 1, mitochondrial (GPAM, Q9HCL2); Glycerol-3-phosphate dehydrogenase [NAD(+)], cytoplasmic (GPD1, P21695); 1-acyl-sn-glycerol-3-phosphate acyltransferase alpha (AGPAT1, Q99943); Diacylglycerol O-acyltransferase 1 (DGAT1, O75907); Phosphatidate phosphatase LPIN1 (LPIN1, Q14693)

Metabolites:
Coenzyme A; DG(i-24:0/20:0/0:0); Dihydroxyacetone phosphate; Docosanoyl-CoA; Eicosanoyl-CoA; Glycerol 3-phosphate; Hydrogen Ion; Isotetracosanoyl-CoA; LPA(i-24:0/0:0); NAD; NADH; PA(i-24:0/20:0); Phosphate; TG(i-24:0/20:0/22:0); Water

References:
PMID 18238778, PMID 21873652, PMID 16214399, PMID 8944226, PMID 24549054, PMID 7772607, PMID 14702039, PMID 17974005